One subsystem of Path2Models BMID000000141701, a genome-scale metabolic model of Rickettsia massiliae str. AZT80: 1 reaction and 1 gene.
The model assigns no subsystems; reactions are grouped by the KEGG pathway of their KEGG reaction, so a group may be only a fragment of its pathway. Arrows are two-way because the pipeline did not curate directions.

1. dTDP-6-deoxy-L-talose:NADP+ 4-oxidoreductase, EC 1.1.1.133, 1.1.1.134
   H(+) + dTDP-4-dehydro-6-deoxy-L-mannose(2-) + NADPH ⇌ NADP(+) + dTDP-6-deoxy-beta-L-mannose  (intracellular)
   Genes: RMB_05785

Subsystem: Polyketide sugar unit biosynthesis